D-galactonate catabolism in Klebsiella pneumoniae subsp. pneumoniae MGH 78578
Subsystem of Klebsiella pneumoniae MGH 78578 SEED model (ModelSEED/ProjectNotebooks), a genome-scale metabolic model of Klebsiella pneumoniae subsp. pneumoniae MGH 78578. It holds 3 reactions and 5 genes.

1. D-Galactonate hydro-lyase, EC 4.2.1.6
   D-Galactonate => H2O + 2-Dehydro-3-deoxy-D-galactonate  (cytosol)
   Genes: peg.4136

2. ATP:2-dehydro-3-deoxy-galactonokinase, EC 2.7.1.58
   ATP + 2-Dehydro-3-deoxy-D-galactonate <=> ADP + 2-Dehydro-3-deoxy-D-galactonate 6-phosphate  (cytosol)
   Genes: (peg.4138) or (peg.4810)

3. 2-Dehydro-3-deoxy-D-galactonate-6-phosphate, EC 4.1.2.21
   2-Dehydro-3-deoxy-D-galactonate 6-phosphate <=> Pyruvate + Glyceraldehyde3-phosphate  (cytosol)
   Genes: (peg.4137) or (peg.4811)

Genes: peg.4136, peg.4137, peg.4811, peg.4138, peg.4810